Full_Data_Base.xml (MarindeMasLab/THG_The-Human-GEM-protocol): Alanine, aspartate and glutamate metabolism
Organism: an organism or community that the file does not name
28 reactions and 24 genes.

1. R00359_cytosol (R00359_c), EC 1.4.3.1
   2 D-Aspartate + H2O + 2.5 Oxygen -> 2 Oxaloacetate + 2 Ammonia + 2 Hydrogen peroxide  (cytosol)

2. R00256_cytosol (R00256_c), EC 3.5.1.2
   L-Glutamine + H2O -> L-Glutamate + Ammonia + H+  (cytosol)
   Genes: ASNS or GLS2 or GLS or CAD or PFAS

3. R10693_cytosol (R10693_c), EC 6.3.2.41
   ATP + N-Acetylaspartylglutamate + L-Glutamate -> ADP + Orthophosphate + N-Acetylaspartylglutamylglutamate  (cytosol)
   Genes: RIMKLA

4. R10688_cytosol (R10688_c), EC 3.4.17.21
   N-Acetylaspartylglutamylglutamate + H2O -> N-Acetylaspartylglutamate + L-Glutamate + H+  (cytosol)
   Genes: NAALADL1 or FOLH1B or NAALAD2 or FOLH1

5. R10677_cytosol (R10677_c), EC 6.3.1.17
   1.94737 ATP + 3.36842 L-Glutamate + Citrate -> 2.26316 ADP + 1.31579 Orthophosphate + 1.78947 beta-Citryl-L-glutamate  (cytosol)
   Genes: RIMKLA

6. R10678_cytosol (R10678_c), EC 6.3.1.17
   24 ATP + 6 N-Acetyl-L-aspartate + 41 L-Glutamate -> 25 ADP + 22 Orthophosphate + 21 N-Acetylaspartylglutamate  (cytosol)
   Genes: RIMKLA

7. R10687_cytosol (R10687_c), EC 3.4.17.21
   N-Acetylaspartylglutamate + H2O -> N-Acetyl-L-aspartate + L-Glutamate + 3 H+  (cytosol)
   Genes: NAALADL1 or FOLH1B or NAALAD2 or FOLH1

8. R00488_cytosol (R00488_c), EC 3.5.1.15
   N-Acetyl-L-aspartate + H2O -> Acetate + L-Aspartate  (cytosol)
   Genes: ASPA or ACY3

9. R00357_cytosol (R00357_c), EC 1.4.3.16
   2 L-Aspartate + H2O + 2.5 Oxygen -> 2 Oxaloacetate + 2 Ammonia + 2 Hydrogen peroxide  (cytosol)
   Genes: IL4I1

10. R00578_cytosol (R00578_c), EC 6.3.5.4
   ATP + L-Aspartate + L-Glutamine + H2O -> AMP + Diphosphate + L-Asparagine + L-Glutamate + H+  (cytosol)
   Genes: ASNS

11. R00485_cytosol (R00485_c), EC 3.5.1.1
   L-Asparagine + H2O -> L-Aspartate + Ammonia + H+  (cytosol)
   Genes: ASRGL1 or ASPG

12. R00355_cytosol (R00355_c), EC 2.6.1.1
   L-Aspartate + 2-Oxoglutarate -> Oxaloacetate + L-Glutamate  (cytosol)
   Genes: GOT1 or GOT1L1

13. R00487_cytosol (R00487_c), EC 2.3.1.17
   Acetyl-CoA + L-Aspartate -> CoA + N-Acetyl-L-aspartate + H+  (cytosol)

14. R01954_cytosol (R01954_c), EC 6.3.4.5
   1.16216 ATP + 1.40541 L-Aspartate + 1.13514 L-Citrulline -> 1.24324 Diphosphate + AMP + 1.40541 N-(L-Arginino)succinate  (cytosol)
   Genes: ASS1

15. R01086_cytosol (R01086_c), EC 4.3.2.1
   N-(L-Arginino)succinate -> Fumarate + L-Arginine  (cytosol)
   Genes: ASL

16. R00348_cytosol (R00348_c), EC 3.5.1.3
   2-Oxosuccinamate + H2O -> Oxaloacetate + Ammonia + 2 H+  (cytosol)

17. R00258_endoplasmic reticulum (R00258_r), EC 2.6.1.2
   L-Alanine + 2-Oxoglutarate -> Pyruvate + L-Glutamate  (endoplasmic reticulum)
   Genes: GPT

18. R01086_mitochondria (R01086_m), EC 4.3.2.1
   N-(L-Arginino)succinate -> Fumarate + L-Arginine  (mitochondrion)
   Genes: NAGS

19. R00269_cytosol (R00269_c), EC 3.5.1.111
   2-Oxoglutaramate + H2O -> 2-Oxoglutarate + Ammonia + H+  (cytosol)

20. R00258_cytosol (R00258_c), EC 2.6.1.2
   L-Alanine + 2-Oxoglutarate -> Pyruvate + L-Glutamate  (cytosol)
   Genes: AGXT or GPT2 or GPT or AGXT2

21. R00485_endoplasmic reticulum (R00485_r), EC 3.5.1.1
   L-Asparagine + H2O -> L-Aspartate + Ammonia + H+  (endoplasmic reticulum)
   Genes: ASPG

22. R00485_lysosome (R00485_l), EC 3.5.1.1
   L-Asparagine + H2O -> L-Aspartate + Ammonia + H+  (compartment l)
   Genes: ASPG

23. R00485_extracellular (R00485_e), EC 3.5.1.1
   L-Asparagine + H2O -> L-Aspartate + Ammonia + H+  (extracellular space)
   Genes: ASPG

24. R00369_cytosol (R00369_c), EC 2.6.1.44
   L-Alanine + Glyoxylate -> Pyruvate + Glycine  (cytosol)
   Genes: AGXT or GPT2 or GPT or AGXT2

25. R00369_endoplasmic reticulum (R00369_r), EC 2.6.1.44
   L-Alanine + Glyoxylate -> Pyruvate + Glycine  (endoplasmic reticulum)
   Genes: GPT

26. R10688_extracellular (R10688_e), EC 3.4.17.21
   N-Acetylaspartylglutamylglutamate + H2O -> N-Acetylaspartylglutamate + L-Glutamate + H+  (extracellular space)
   Genes: FOLH1

27. R10687_extracellular (R10687_e), EC 3.4.17.21
   N-Acetylaspartylglutamate + H2O -> N-Acetyl-L-aspartate + L-Glutamate + 3 H+  (extracellular space)
   Genes: FOLH1

28. R00488_extracellular (R00488_e), EC 3.5.1.15
   N-Acetyl-L-aspartate + H2O -> Acetate + L-Aspartate  (extracellular space)
   Genes: ACY3

Genes: ASNS, GLS2, GLS, CAD, PFAS, IL4I1, AGXT, GPT2, GPT, AGXT2, ASL, NAGS, RIMKLA, ASPA, ACY3, ASRGL1, ASPG, GOT1, GOT1L1, NAALADL1, FOLH1B, NAALAD2, FOLH1, ASS1